Cardiolipin Biosynthesis CL(16:0/18:1(11Z)/22:5(7Z,10Z,13Z,16Z,19Z)/22:5(7Z,10Z,13Z,16Z,19Z)) (SMP0027200, PW028077)

Organism: Homo sapiens
Category: Metabolic

Summary
Cardiolipin (CL) is an important component of the inner mitochondrial membrane where it constitutes about 20% of the total lipid composition. It is essential for the optimal function of numerous enzymes that are involved in mitochondrial energy metabolism. (Wikipedia) Cardiolipin biosynthesis occurs mainly in the mitochondria, but there also exists an alternative synthesis route for CDP-diacylglycerol that takes place in the endoplasmic reticulum. This second route may supplement this pathway. All membrane-localized enzymes are coloured dark green in the image. First, dihydroxyacetone phosphate (or glycerone phosphate) from glycolysis is used by the cytosolic enzyme glycerol-3-phosphate dehydrogenase [NAD(+)] to synthesize sn-glycerol 3-phosphate. Second, the mitochondrial outer membrane enzyme glycerol-3-phosphate acyltransferase esterifies an acyl-group to the sn-1 position of sn-glycerol 3-phosphate to form 1-acyl-sn-glycerol 3-phosphate (lysophosphatidic acid or LPA). Third, the enzyme 1-acyl-sn-glycerol-3-phosphate acyltransferase converts LPA into phosphatidic acid (PA or 1,2-diacyl-sn-glycerol 3-phosphate) by esterifying an acyl-group to the sn-2 position of the glycerol backbone. PA is then transferred to the inner mitochondrial membrane to continue cardiolipin synthesis. Fourth, magnesium-dependent phosphatidate cytidylyltransferase catalyzes the conversion of PA into CDP-diacylglycerol. Fifth, CDP-diacylglycerol--glycerol-3-phosphate 3-phosphatidyltransferase synthesizes phosphatidylglycerophosphate (PGP). Sixth, phosphatidylglycerophosphatase and protein-tyrosine phosphatase dephosphorylates PGP to form phosphatidylglycerol (PG). Last, cardiolipin synthase catalyzes the synthesis of cardiolipin by transferring a phosphatidyl group from a second CDP-diacylglycerol to PG. It requires a divalent metal cation cofactor.

Steps
1. NADH + Dihydroxyacetone phosphate + Hydrogen Ion => NAD + Glycerol 3-phosphate; catalysed by Glycerol-3-phosphate dehydrogenase [NAD(+)], cytoplasmic (GPD1)
2. Palmityl-CoA + Glycerol 3-phosphate => Coenzyme A + LPA(16:0/0:0); catalysed by Glycerol-3-phosphate acyltransferase 1, mitochondrial (GPAM)
3. LPA(16:0/0:0) + cis-Vaccenoyl-CoA => Coenzyme A + PA(16:0/18:1(11Z)); catalysed by 1-acyl-sn-glycerol-3-phosphate acyltransferase epsilon (AGPAT5)
4. Cytidine triphosphate + PA(16:0/18:1(11Z)) => CDP-DG(16:0/18:1(11Z)) + Pyrophosphate; catalysed by Phosphatidate cytidylyltransferase 2 (CDS2); EC 2.7.7.41
5. CDP-DG(16:0/18:1(11Z)) + Glycerol 3-phosphate => Cytidine monophosphate + PGP(16:0/18:1(11Z)); catalysed by CDP-diacylglycerol--glycerol-3-phosphate 3-phosphatidyltransferase, mitochondrial (PGS1); EC 2.7.8.5
6. Water + PGP(16:0/18:1(11Z)) => PG(16:0/18:1(11Z)) + Phosphate; catalysed by Phosphatidylglycerophosphatase and protein-tyrosine phosphatase 1 (PTPMT1)
7. CDP-DG(22:5(7Z,10Z,13Z,16Z,19Z)/22:5(7Z,10Z,13Z,16Z,19Z)) + PG(16:0/18:1(11Z)) => Cytidine monophosphate + CL(16:0/18:1(11Z)/22:5(7Z,10Z,13Z,16Z,19Z)/22:5(7Z,10Z,13Z,16Z,19Z)); catalysed by Cardiolipin synthase (CRLS1)

Linked pathways
Glycolysis via Dihydroxyacetone phosphate

Proteins
Phosphatidate cytidylyltransferase 2 (CDS2, O95674); Cardiolipin synthase (CRLS1, Q9UJA2); CDP-diacylglycerol--glycerol-3-phosphate 3-phosphatidyltransferase, mitochondrial (PGS1, Q32NB8); Glycerol-3-phosphate acyltransferase 1, mitochondrial (GPAM, Q9HCL2); Glycerol-3-phosphate dehydrogenase [NAD(+)], cytoplasmic (GPD1, P21695); Phosphatidylglycerophosphatase and protein-tyrosine phosphatase 1 (PTPMT1, Q8WUK0); 1-acyl-sn-glycerol-3-phosphate acyltransferase epsilon (AGPAT5, Q9NUQ2)

Metabolites
CDP-DG(16:0/18:1(11Z)); CDP-DG(22:5(7Z,10Z,13Z,16Z,19Z)/22:5(7Z,10Z,13Z,16Z,19Z)); CL(16:0/18:1(11Z)/22:5(7Z,10Z,13Z,16Z,19Z)/22:5(7Z,10Z,13Z,16Z,19Z)); Coenzyme A; Cytidine monophosphate; Cytidine triphosphate; Dihydroxyacetone phosphate; Glycerol 3-phosphate; Hydrogen Ion; LPA(16:0/0:0); NAD; NADH; PA(16:0/18:1(11Z)); PG(16:0/18:1(11Z)); PGP(16:0/18:1(11Z)); Palmityl-CoA; Phosphate; Pyrophosphate; Water; cis-Vaccenoyl-CoA

References
PMID 16678169, PMID 21173190, PMID 22409430, PMID 18238778, PMID 16460752, PMID 24549054, PMID 7772607, PMID 14702039, PMID 17974005